EMBL GEMs Methyloversatilis universalis FAM5: Citric Acid Cycle
Organism: Methyloversatilis universalis FAM5
11 reactions and 19 genes.
The model file names no subsystems; reactions are grouped by the subsystem or pathway that their identifiers have in BiGG, VMH, KEGG or MetaCyc, so a group may be only a fragment of its pathway.

- Coenzyme A + S Succinyldihydrolipoamide => Succinyl-CoA + Dihydrolipoamide in the cytosol. Oxoglutarate dehydrogenase (dihydrolipoamide S-succinyltransferase) (EC 2.3.1.61), encoded by WP_008059644.1.
- ATP + Coenzyme A + Succinate <=> ADP + Phosphate + Succinyl-CoA in the cytosol. Succinyl-CoA synthetase (ADP-forming) (EC 6.2.1.5), encoded by (WP_008058634.1 and WP_008058639.1) or (WP_008062039.1 and WP_008062042.1).
- Fumarate + H2O <=> L-Malate in the cytosol. Fumarase (EC 4.2.1.2), encoded by WP_008058369.1 or WP_008058902.1.
- L-Malate + Nicotinamide adenine dinucleotide <=> H+ + Nicotinamide adenine dinucleotide - reduced + Oxaloacetate in the cytosol. Malate dehydrogenase (EC 1.1.1.37), encoded by WP_008059635.1 or WP_008062266.1.
- Acetyl-CoA + H2O + Oxaloacetate => Citrate + Coenzyme A + H+ in the cytosol. Citrate synthase (EC 2.3.3.3), encoded by WP_008059642.1.
- Citrate <=> Isocitrate in the cytosol. Aconitase (EC 4.2.1.3), encoded by WP_008060959.1.
- Cis-Aconitate + H2O <=> Isocitrate in the cytosol. Aconitase (half-reaction B, Isocitrate hydro-lyase) (EC 4.2.1.3), encoded by WP_008060959.1.
- Isocitrate + Nicotinamide adenine dinucleotide phosphate <=> 2-Oxoglutarate + CO2 + Nicotinamide adenine dinucleotide phosphate - reduced in the cytosol. Isocitrate dehydrogenase (NADP) (EC 1.1.1.42), encoded by WP_043359561.1.
- 2-Oxoglutarate + Coenzyme A + Nicotinamide adenine dinucleotide => CO2 + Nicotinamide adenine dinucleotide - reduced + Succinyl-CoA in the cytosol. 2-Oxogluterate dehydrogenase (EC 2.3.1.61), encoded by (WP_008059643.1 and WP_008059644.1 and WP_008059645.1) or (WP_008059643.1 and WP_008059644.1 and WP_008061929.1).
- Citrate <=> Cis-Aconitate + H2O in the cytosol. Aconitase (half-reaction A, Citrate hydro-lyase) (EC 4.2.1.3), encoded by WP_008060959.1.
- Flavin adenine dinucleotide reduced + Fumarate => Flavin adenine dinucleotide oxidized + Succinate in the cytosol. Succinate dehydrogenase (EC 1.3.5.1), encoded by WP_008059637.1 and WP_008059639.1 and WP_008059640.1 and WP_043359154.1.

Genes: WP_008060959.1, WP_008059644.1, WP_008059643.1, WP_008059645.1, WP_008061929.1, WP_008059642.1, WP_008058369.1, WP_008058902.1, WP_043359561.1, WP_008059635.1, WP_008062266.1, WP_008059637.1, WP_008059639.1, WP_008059640.1, WP_043359154.1, WP_008058634.1, WP_008058639.1, WP_008062039.1, WP_008062042.1